L-arginine biosynthesis II (acetyl cycle) in an organism or community that the file does not name
Subsystem of bin_055 (David-Lee86/min-com-choc), a genome-scale metabolic model of an organism or community that the file does not name. It holds 9 reactions and 6 genes.

- 2 ATP + L-glutamine + hydrogencarbonate + H2O => L-glutamate + carbamoyl phosphate + 2 ADP + phosphate + 2 H+ in the cytosol. Carbon-dioxide:L-glutamine amido-ligase (ADP-forming,, encoded by bin_055_contig17_70731_71975_+.
- L-ornithine + carbamoyl phosphate => H+ + L-citrulline + phosphate in the cytosol. Carbamoyl-phosphate:L-ornithine carbamoyltransferase, no gene assigned.
- L-aspartate + L-citrulline + ATP => H+ + L-arginino-succinate + diphosphate + AMP in the cytosol. L-Citrulline:L-aspartate ligase (AMP-forming), no gene assigned.
- L-arginino-succinate => L-arginine + fumarate in the cytosol. N-(L-Argininosuccinate) arginie-lyase, encoded by (bin_055_contig40_259964_260260_+) or (bin_055_contig40_260326_261354_+).
- L-glutamate + acetyl-CoA => H+ + N-acetyl-L-glutamate + coenzyme A in the cytosol. Acetyl-CoA:L-glutamate N-acetyltransferase, encoded by (bin_055_contig16_142332_142463_+) or (bin_055_contig16_142177_142329_+) or (bin_055_contig16_142505_143500_+).
- N-acetyl-L-glutamate + ATP => N-acetylglutamyl-phosphate + ADP in the cytosol. ATP:N-acetyl-L-glutamate 5-phosphotransferase, no gene assigned.
- H+ + N-acetylglutamyl-phosphate + NADPH => N-acetyl-L-glutamate 5-semialdehyde + NADP+ + phosphate in the cytosol. N-Acetyl-L-glutamate-5-semialdehyde:NADP+ 5-oxidoreductase, no gene assigned.
- N-acetyl-L-ornithine + 2-oxoglutarate <=> L-glutamate + N-acetyl-L-glutamate 5-semialdehyde in the cytosol. N2-Acetyl-L-ornithine:2-oxoglutarate aminotransferase, no gene assigned.
- L-glutamate + N-acetyl-L-ornithine => N-acetyl-L-glutamate + L-ornithine in the cytosol. N2-Acetyl-L-ornithine:L-glutamate N-acetyltransferase, encoded by (bin_055_contig16_142332_142463_+) or (bin_055_contig16_142177_142329_+) or (bin_055_contig16_142505_143500_+).

Genes: bin_055_contig16_142332_142463_+, bin_055_contig16_142177_142329_+, bin_055_contig16_142505_143500_+, bin_055_contig17_70731_71975_+, bin_055_contig40_259964_260260_+, bin_055_contig40_260326_261354_+